One subsystem of GCA_900637515.1 (dienerlab/2026_strain_course), a genome-scale metabolic model of an organism or community that the file does not name: 5 reactions and 3 genes.

1. Formate:tetrahydrofolate ligase (ADP-forming), EC 6.3.4.3
   ATP + Formate + Tetrahydrofolate → Phosphate + ADP + 10-Formyltetrahydrofolate  (cytosol)
   Genes: LR134375_1_507
   KEGG R00943; MetaNetX MNXR99672

2. 5,10-Methenyltetrahydrofolate 5-hydrolase(decyclizing), EC 3.5.4.9
   H2O + 5-10-Methenyltetrahydrofolate ⇌ H+ + 10-Formyltetrahydrofolate  (cytosol)
   Genes: LR134375_1_1570
   KEGG R01655; MetaNetX MNXR101748

3. 5,10-methylenetetrahydrofolate:NADP+ oxidoreductase, EC 1.5.1.5
   NADP + 5-10-Methylenetetrahydrofolate ⇌ NADPH + 5-10-Methenyltetrahydrofolate  (cytosol)
   Genes: LR134375_1_1570
   KEGG R01220; MetaNetX MNXR101749

4. carbon monoxide dehydrogenase/acetyl-CoA synthase (CODH/ACS), EC 1.2.7.4
   H+ + Acetyl-CoA + H4MPT → CoA + CO + 5-Methyl-H4MPT  (cytosol)
   Genes: LR134375_1_189 Closed in the default model.

5. carbon-monoxide,water:ferredoxin oxidoreductase, EC 1.2.7.4
   H2O + 2 Oxidizedferredoxin + CO ⇌ 3 H+ + CO2 + 2 Reducedferredoxin  (cytosol)
   Genes: LR134375_1_189
   KEGG R07157; MetaNetX MNXR110856

Subsystem: LWP-GS